KBase model GCF_001558935.1: Valine, leucine and isoleucine biosynthesis
Organism: Citrobacter amalonaticus
9 reactions and 10 genes.
The model file names no subsystems; reactions are grouped by the subsystem or pathway that their identifiers have in BiGG, VMH, KEGG or MetaCyc, so a group may be only a fragment of its pathway.

1. (S)-2-Aceto-2-hydroxybutanoate:NADP+ oxidoreductase (isomerizing), EC 1.1.1.86, 5.4.99.3
   2-Aceto-2-hydroxybutanoate ⇌ (R)-3-Hydroxy-3-methyl-2-oxopentanoate  (cytosol)
   Genes: AL524_RS03410

2. (R)-2,3-Dihydroxy-3-methylpentanoate:NADP+ oxidoreductase (isomerizing), EC 1.1.1.86
   NADP + 2,3-Dihydroxy-3-methylvalerate ⇌ NADPH + H+ + (R)-3-Hydroxy-3-methyl-2-oxopentanoate  (cytosol)
   Genes: AL524_RS03410

3. L-Valine:pyruvate aminotransferase, EC 2.6.1.66
   Pyruvate + L-Valine ⇌ L-Alanine + 3-Methyl-2-oxobutanoate  (cytosol)
   Genes: AL524_RS02170

4. acetyl-CoA:3-methyl-2-oxobutanoate C-acetyltransferase (thioester-hydrolysing, carboxymethyl-forming), EC 2.3.3.13, 4.1.3.12
   H2O + Acetyl-CoA + 3-Methyl-2-oxobutanoate → CoA + H+ + 2-Isopropylmalate  (cytosol)
   Genes: AL524_RS22290

5. 2-Isopropylmalate hydro-lyase, EC 4.2.1.33
   2-Isopropylmalate ⇌ H2O + 2-Isopropylmaleate  (cytosol)
   Genes: (AL524_RS12780 and AL524_RS22305) or (AL524_RS12775 and AL524_RS22300) or (AL524_RS12780 and AL524_RS12775 and AL524_RS22305 and AL524_RS22300)

6. 3-Isopropylmalate hydro-lyase, EC 4.2.1.33
   3-Isopropylmalate ⇌ H2O + 2-Isopropylmaleate  (cytosol)
   Genes: (AL524_RS12780 and AL524_RS22305) or (AL524_RS12775 and AL524_RS22300) or (AL524_RS22300 and AL524_RS12780 and AL524_RS22305 and AL524_RS12775)

7. 3-Isopropylmalate:NAD+ oxidoreductase, EC 1.1.1.85
   NAD + 3-Isopropylmalate ⇌ NADH + H+ + 2-isopropyl-3-oxosuccinate  (cytosol)
   Genes: AL524_RS22295

8. (R)-2,3-Dihydroxy-3-methylpentanoate hydro-lyase, EC 4.2.1.9
   2,3-Dihydroxy-3-methylvalerate → H2O + 3MOP  (cytosol)
   Genes: AL524_RS22590 and AL524_RS03365

9. (R)-2,3-Dihydroxy-3-methylbutanoate:NADP+ oxidoreductase (isomerizing), EC 1.1.1.86
   NADP + 2,3-Dihydroxy-isovalerate ⇌ NADPH + H+ + 2-Oxo-3-hydroxyisovalerate  (cytosol)
   Genes: AL524_RS03410